# Cardiolipin Biosynthesis CL(10:0/12:0/13:0/22:0) (SMP0176473, PW178165)

Organism: Homo sapiens
Category: Metabolic

## Summary
Cardiolipin (CL) is an important component of the inner mitochondrial membrane where it constitutes about 20% of the total lipid composition. It is essential for the optimal function of numerous enzymes that are involved in mitochondrial energy metabolism (Wikipedia). Cardiolipin biosynthesis occurs mainly in the mitochondria, but there also exists an alternative synthesis route for CDP-diacylglycerol that takes place in the endoplasmic reticulum. This second route may supplement this pathway. All membrane-localized enzymes are coloured dark green in the image. First, dihydroxyacetone phosphate (or glycerone phosphate) from glycolysis is used by the cytosolic enzyme glycerol-3-phosphate dehydrogenase [NAD(+)] to synthesize sn-glycerol 3-phosphate. Second, the mitochondrial outer membrane enzyme glycerol-3-phosphate acyltransferase esterifies an acyl-group to the sn-1 position of sn-glycerol 3-phosphate to form 1-acyl-sn-glycerol 3-phosphate (lysophosphatidic acid or LPA). Third, the enzyme 1-acyl-sn-glycerol-3-phosphate acyltransferase converts LPA into phosphatidic acid (PA or 1,2-diacyl-sn-glycerol 3-phosphate) by esterifying an acyl-group to the sn-2 position of the glycerol backbone. PA is then transferred to the inner mitochondrial membrane to continue cardiolipin synthesis. Fourth, magnesium-dependent phosphatidate cytidylyltransferase catalyzes the conversion of PA into CDP-diacylglycerol. Fifth, CDP-diacylglycerol--glycerol-3-phosphate 3-phosphatidyltransferase synthesizes phosphatidylglycerophosphate (PGP). Sixth, phosphatidylglycerophosphatase and protein-tyrosine phosphatase dephosphorylates PGP to form phosphatidylglycerol (PG). Last, cardiolipin synthase catalyzes the synthesis of cardiolipin by transferring a phosphatidyl group from a second CDP-diacylglycerol to PG. It requires a divalent metal cation cofactor.

## Reactions among these elements
1. Dihydroxyacetone phosphate + NADH => Glycerol 3-phosphate + NAD; enzyme: Glycerol-3-phosphate dehydrogenase [NAD(+)], cytoplasmic (GPD1)
2. Decanoyl-CoA + Glycerol 3-phosphate => Coenzyme A + LysoPA(10:0/0:0); enzyme: Glycerol-3-phosphate acyltransferase (GPAM), glycerol-3-phosphate acyltransferase
3. LysoPA(10:0/0:0) + Lauroyl-CoA => Coenzyme A + PA(10:0/12:0); enzyme: 1-Acyl-sn-glycerol-3-phosphate acyltransferase epsilon

## Proteins
Glycerol-3-phosphate dehydrogenase [NAD(+)], cytoplasmic (GPD1, P21695); 1-Acyl-sn-glycerol-3-phosphate acyltransferase epsilon (AGPAT5, Q9NUQ2); Phosphatidate cytidylyltransferase 2 (CDS2, O95674); CDP-diacylglycerol--glycerol-3-phosphate 3-phosphatidyltransferase, mitochondrial (PGS1, Q32NB8); Phosphatidylglycerophosphatase and protein-tyrosine phosphatase 1 (PTPMT1, Q8WUK0); Cardiolipin synthase (CRLS1, Q9UJA2); Glycerol-3-phosphate acyltransferase

## Genes in the diagram
GPAM

## Metabolites
CDP-DG(10:0/12:0); Coenzyme A; Cytidine monophosphate; Cytidine triphosphate; Decanoyl-CoA; Dihydroxyacetone phosphate; Glycerol 3-phosphate; Hydrogen Ion; Lauroyl-CoA; LysoPA(10:0/0:0); NAD; NADH; PA(10:0/12:0); PG(16:0/16:0); PGP(10:0/12:0); Phosphate; Pyrophosphate; Water

## References
PMID 16678169, PMID 21173190, PMID 22409430, PMID 18238778, PMID 16460752, PMID 24549054, PMID 7772607, PMID 14702039, PMID 17974005